Transport, mitochondria in an organism or community that the file does not name
Subsystem of Mergem of iABA974 (mergem v1.1.0) (AzizBenA/iABA974_SoF1_GEM), a genome-scale metabolic model of an organism or community that the file does not name. It holds 4 reactions.
The model file names no subsystems; reactions are grouped by the subsystem or pathway that their identifiers have in BiGG, VMH, KEGG or MetaCyc, so a group may be only a fragment of its pathway.

Boundary reactions, extracellular space, closed by default: Cyanate; Sulfite; Urate; Urea.